Fatty acid metabolism - Cuniculiplasma divulgatum
KEGG pathway cdiv01212
Organism: Cuniculiplasma divulgatum (Prokaryotes > Archaea > Thermoplasmatota > Cuniculiplasma)
Derived from the reference map by orthology, which does not show that the pathway is active here.
Class: Pathway map

## Reactions
- Acetoacetyl-[acp] => (3R)-3-Hydroxybutanoyl-[acyl-carrier protein]. (3R)-3-Hydroxybutanoyl-[acyl-carrier protein] + NADP+ <=> Acetoacetyl-[acp] + NADPH + H+ (R04533, EC 1.1.1.100). Catalysed by 3-oxoacyl-[acyl-carrier protein] reductase: CPM_0324, CPM_1227.
- 3-Oxohexanoyl-[acp] => (3R)-3-Hydroxyhexanoyl-[acyl-carrier protein]. (3R)-3-Hydroxyhexanoyl-[acyl-carrier protein] + NADP+ <=> 3-Oxohexanoyl-[acp] + NADPH + H+ (R04953, EC 1.1.1.100). Catalysed by 3-oxoacyl-[acyl-carrier protein] reductase: CPM_0324, CPM_1227.
- 3-Oxooctanoyl-[acp] => (3R)-3-Hydroxyoctanoyl-[acyl-carrier protein]. (3R)-3-Hydroxyoctanoyl-[acyl-carrier protein] + NADP+ <=> 3-Oxooctanoyl-[acp] + NADPH + H+ (R04536, EC 1.1.1.100). Catalysed by 3-oxoacyl-[acyl-carrier protein] reductase: CPM_0324, CPM_1227.
- 3-Oxodecanoyl-[acp] => (3R)-3-Hydroxydecanoyl-[acyl-carrier protein]. (3R)-3-Hydroxydecanoyl-[acyl-carrier protein] + NADP+ <=> 3-Oxodecanoyl-[acp] + NADPH (R04534, EC 1.1.1.100). Catalysed by 3-oxoacyl-[acyl-carrier protein] reductase: CPM_0324, CPM_1227.
- 3-Oxododecanoyl-[acp] => (3R)-3-Hydroxydodecanoyl-[acyl-carrier protein]. (3R)-3-Hydroxydodecanoyl-[acyl-carrier protein] + NADP+ <=> 3-Oxododecanoyl-[acp] + NADPH + H+ (R04964, EC 1.1.1.100). Catalysed by 3-oxoacyl-[acyl-carrier protein] reductase: CPM_0324, CPM_1227.
- 3-Oxotetradecanoyl-[acp] => (3R)-3-Hydroxytetradecanoyl-[acyl-carrier protein]. (3R)-3-Hydroxytetradecanoyl-[acyl-carrier protein] + NADP+ <=> 3-Oxotetradecanoyl-[acp] + NADPH + H+ (R04566, EC 1.1.1.100). Catalysed by 3-oxoacyl-[acyl-carrier protein] reductase: CPM_0324, CPM_1227.
- 3-Oxohexadecanoyl-[acp] => (3R)-3-Hydroxypalmitoyl-[acyl-carrier protein]. (3R)-3-Hydroxypalmitoyl-[acyl-carrier protein] + NADP+ <=> 3-Oxohexadecanoyl-[acp] + NADPH + H+ (R04543, EC 1.1.1.100). Catalysed by 3-oxoacyl-[acyl-carrier protein] reductase: CPM_0324, CPM_1227.
- 3-Oxopalmitoyl-CoA <=> Tetradecanoyl-CoA + Acetyl-CoA. Tetradecanoyl-CoA + Acetyl-CoA <=> CoA + 3-Oxopalmitoyl-CoA (R03991, EC 2.3.1.16). Catalysed by acetyl-CoA acyltransferase: CPM_1816, CPM_1874.
- 3-Oxotetradecanoyl-CoA <=> Lauroyl-CoA + Acetyl-CoA. Lauroyl-CoA + Acetyl-CoA <=> CoA + 3-Oxotetradecanoyl-CoA (R03858, EC 2.3.1.16). Catalysed by acetyl-CoA acyltransferase: CPM_1816, CPM_1874.
- 3-Oxododecanoyl-CoA <=> Decanoyl-CoA + Acetyl-CoA. Decanoyl-CoA + Acetyl-CoA <=> CoA + 3-Oxododecanoyl-CoA (R04742, EC 2.3.1.16). Catalysed by acetyl-CoA acyltransferase: CPM_1816, CPM_1874.
- 3-Oxodecanoyl-CoA <=> Octanoyl-CoA + Acetyl-CoA. Octanoyl-CoA + Acetyl-CoA <=> CoA + 3-Oxodecanoyl-CoA (R03778, EC 2.3.1.16). Catalysed by acetyl-CoA acyltransferase: CPM_1816, CPM_1874.
- 3-Oxooctanoyl-CoA <=> Hexanoyl-CoA + Acetyl-CoA. Hexanoyl-CoA + Acetyl-CoA <=> CoA + 3-Oxooctanoyl-CoA (R04747, EC 2.3.1.16). Catalysed by acetyl-CoA acyltransferase: CPM_1816, CPM_1874.
- 3-Oxohexanoyl-CoA <=> Butanoyl-CoA + Acetyl-CoA. Acetyl-CoA + Butanoyl-CoA <=> CoA + 3-Oxohexanoyl-CoA (R01177, EC 2.3.1.16, 2.3.1.9). Catalysed by acetyl-CoA C-acetyltransferase: CPM_0195, CPM_0852, CPM_1362; acetyl-CoA acyltransferase: CPM_1816, CPM_1874.
- Acetoacetyl-CoA <=> Acetyl-CoA. 2 Acetyl-CoA <=> CoA + Acetoacetyl-CoA (R00238, EC 2.3.1.16, 2.3.1.9). Catalysed by acetyl-CoA C-acetyltransferase: CPM_0195, CPM_0852, CPM_1362; acetyl-CoA acyltransferase: CPM_1816, CPM_1874.
- Acetyl-CoA + Malonyl-[acyl-carrier protein] => Acetoacetyl-[acp]. Acetyl-CoA + Malonyl-[acyl-carrier protein] <=> Acetoacetyl-[acp] + CoA + CO2 (R10707, EC 2.3.1.180). Catalysed by 3-oxoacyl-[acyl-carrier-protein] synthase III: CPM_1229.
- Hexadecanoic acid => Palmitoyl-CoA. ATP + Hexadecanoic acid + CoA <=> AMP + Palmitoyl-CoA + Diphosphate (R01280, EC 6.2.1.3). Catalysed by long-chain-fatty-acid---CoA ligase: CPM_1104.
- 3-Oxostearoyl-[acp] => (3R)-3-Hydroxyoctadecanoyl-[acyl-carrier protein]. 3-Oxostearoyl-[acp] + NADPH + H+ <=> (3R)-3-Hydroxyoctadecanoyl-[acyl-carrier protein] + NADP+ (R07763, EC 1.1.1.100). Catalysed by 3-oxoacyl-[acyl-carrier protein] reductase: CPM_0324, CPM_1227.

## Modules complete in this genome
- beta-Oxidation, acyl-CoA synthesis (M00086)
